One subsystem of KBase model GCF_000012385.1, a genome-scale metabolic model of Rickettsia bellii RML369-C: 10 reactions and 2 genes.
The model file names no subsystems; reactions are grouped by the subsystem or pathway that their identifiers have in BiGG, VMH, KEGG or MetaCyc, so a group may be only a fragment of its pathway.

1. CoA:apo-[acyl-carrier-protein] pantetheinephosphotransferase, EC 2.7.8.-, 2.7.8.7
   CoA + apo-ACP <-> Adenosine 3-5-bisphosphate + ACP  (cytosol)
   Genes: RBE_RS05140

2. 2,3-Dihydroxy-3-methylbutanoate:NADP+ oxidoreductase (isomerizing), EC 1.1.1.86
   NADPH + H+ + ALCTT -> NADP + 2,3-Dihydroxy-isovalerate  (cytosol)

3. 2,3-Dihydroxy-3-methylbutanoate hydro-lyase, EC 4.2.1.9
   2,3-Dihydroxy-isovalerate -> H2O + 3-Methyl-2-oxobutanoate  (cytosol)

4. 5,10-Methylenetetrahydrofolate:3-methyl-2-oxobutanoate hydroxymethyltransferase, EC 2.1.2.11
   H2O + 3-Methyl-2-oxobutanoate + 5-10-Methylenetetrahydrofolate -> Tetrahydrofolate + 2-Dehydropantoate  (cytosol)

5. (R)-Pantoate:NADP+ 2-oxidoreductase, EC 1.1.1.169
   NADPH + H+ + 2-Dehydropantoate -> NADP + Pantoate  (cytosol)

6. ATP:pantothenate 4'-phosphotransferase, EC 2.7.1.33
   ATP + PAN -> ADP + H+ + 4-phosphopantothenate  (cytosol)

7. (R)-4'-Phosphopantothenate:L-cysteine ligase, EC 6.3.2.5, 6.3.2.51
   ATP + L-Cysteine + 4-phosphopantothenate -> PPi + AMP + 2 H+ + (R)-4'-Phosphopantothenoyl-L-cysteine  (cytosol)

8. N-[(R)-4'-Phosphopantothenoyl]-L-cysteine carboxy-lyase, EC 4.1.1.36
   H+ + (R)-4'-Phosphopantothenoyl-L-cysteine -> CO2 + Phosphopantetheine  (cytosol)

9. ATP:pantetheine-4'-phosphate adenylyltransferase, EC 2.7.7.3
   ATP + Phosphopantetheine -> PPi + Dephospho-CoA  (cytosol)

10. ATP:dephospho-CoA 3'-phosphotransferase, EC 2.7.1.24
   ATP + Dephospho-CoA -> ADP + CoA + H+  (cytosol)
   Genes: RBE_RS01850

Genes: RBE_RS01850, RBE_RS05140

Subsystem: Pantothenate and CoA biosynthesis